adenosine ribonucleotides de novo biosynthesis in an organism or community that the file does not name
Subsystem of bin_038 (David-Lee86/min-com-choc), a genome-scale metabolic model of an organism or community that the file does not name. It holds 3 reactions and 5 genes.

1. ATP:AMP phosphotransferase
   ATP + AMP <=> 2 ADP  (cytosol)
   Genes: (bin_038_contig6_1977419_1978342_-) or (bin_038_contig6_1920350_1920826_-) or (bin_038_contig16_40805_41380_-) or (bin_038_contig45_108003_108527_-)

2. IMP:L-aspartate ligase (GDP-forming)
   L-aspartate + IMP + GTP => N6-(1,2-dicarboxyethyl)AMP + phosphate + GDP + 2 H+  (cytosol)

3. N6-(1,2-Dicarboxyethyl)AMP AMP-lyase
   N6-(1,2-dicarboxyethyl)AMP => AMP + fumarate  (cytosol)
   Genes: bin_038_contig2_229133_230503_-